Aminosugar metabolism in Streptococcus pneumoniae 2071247
Subsystem of AGORA2 Streptococcus pneumoniae 2071247, a genome-scale metabolic model of Streptococcus pneumoniae 2071247, version 2.01. It holds 13 reactions and 16 genes.

- N-acetylneuraminate → N-acetyl-D-mannosamine + Pyruvate in the cytosol. N-Acetylneuraminate lyase (EC 4.1.3.3), no gene assigned.
- N-acetyl-D-mannosamine + ATP → N-acetyl-D-mannosamine 6-phosphate(2-) + ADP + H+ in the cytosol. N-Acetyl-D-Mannosamine Kinase (EC 2.7.1.60), encoded by AMCSP15_RS10845 or AMCSP15_RS10410 or AMCSP15_RS13215.
- N-acetyl-D-mannosamine 6-phosphate(2-) ⇌ N-acetyl-D-glucosamine 6-phosphate(2-) in the cytosol. N-acetylmannosamine 6-phosphate epimerase (EC 5.1.3.9), encoded by AMCSP15_RS10885.
- N-acetyl-D-glucosamine 6-phosphate(2-) + H2O → Acetate + D-Glucosamine 6-phosphate in the cytosol. N-Acetylglucosamine-6-Phosphate Deacetylase (EC 3.5.1.25), encoded by AMCSP15_RS12705.
- D-Glucosamine 6-phosphate + H2O → D-Fructose 6-phosphate + Ammonium in the cytosol. Glucosamine-6-Phosphate Deaminase (EC 3.5.99.6), encoded by AMCSP15_RS06360.
- D-Fructose 6-phosphate + L-glutamine → D-Glucosamine 6-phosphate + L-glutamate in the cytosol. Glutamine-Fructose-6-Phosphate Transaminase (EC 2.6.1.16), encoded by 914143.3.290.peg.
- N,N-diacetylchitobiose + H2O ⇌ 2 N-acetyl-D-glucosamine in the cytosol. Hexosaminidase (EC 3.2.1.52), encoded by AMCSP15_RS03910.
- N-acetylneuraminate + CTP → CMP-N-acetyl-beta-neuraminate(2-) + Diphosphate in the cytosol. CMP Sialic Acid Synthase (EC 2.7.7.43), encoded by AMCSP15_RS06465.
- N-Acetyl-D-glucosamine 1-phosphate + H+ + UTP → Diphosphate + UDP-N-acetyl-alpha-D-glucosamine(2-) in the cytosol. UDP-N-Acetylglucosamine Diphosphorylase (EC 2.7.7.23), encoded by 914143.3.1205_5_4.peg.
- UDP-N-acetyl-alpha-D-glucosamine(2-) ⇌ UDP-N-acetyl-D-mannosamine in the cytosol. UDP-N-acetylglucosamine 2-epimerase (EC 5.1.3.14), no gene assigned.
- UDP-N-acetyl-D-mannosamine + Undecaprenyl diphospho N-acetyl-glucosamine ⇌ N-Acetyl-beta-D-mannosaminyl-1,4-N-acetyl-D- glucosaminyldiphosphoundecaprenol + H+ + UDP in the cytosol. beta-1,4-N-acetylmannosaminyltransferase (EC 2.4.1.187), no gene assigned.
- UDP-N-acetyl-alpha-D-glucosamine(2-) ⇌ UDP-N-acetyl-D-galactosamine(2-) in the cytosol. UDP-N-Acetylglucosamine 4-Epimerase (EC 5.1.3.7), encoded by AMCSP15_RS09540 or AMCSP15_RS10560 or AMCSP15_RS11725 or AMCSP15_RS11530.
- Phosphoenolpyruvate + UDP-N-acetyl-alpha-D-glucosamine(2-) ⇌ phosphate + UDP-N-acetyl-3-O-(1-carboxyvinyl)-D-glucosamine in the cytosol. UDP-N-acetylglucosamine 1-carboxyvinyltransferase (EC 2.5.1.7), encoded by AMCSP15_RS09440 or AMCSP15_RS12220.

Genes: AMCSP15_RS12705, AMCSP15_RS03910, AMCSP15_RS10885, AMCSP15_RS10845, AMCSP15_RS10410, AMCSP15_RS13215, AMCSP15_RS06465, AMCSP15_RS06360, 914143.3.290.peg, AMCSP15_RS09540, AMCSP15_RS10560, AMCSP15_RS11725, AMCSP15_RS11530, AMCSP15_RS09440, AMCSP15_RS12220, 914143.3.1205_5_4.peg